Transport in an organism or community that the file does not name (part 25 of 110)
Subsystem of modelKMX_EST (edkerk/pcSecYeastSpecies), a genome-scale metabolic model of an organism or community that the file does not name. It holds 21473 reactions and 269 genes.
The model file names no subsystems; reactions are grouped by the subsystem or pathway that their identifiers have in BiGG, VMH, KEGG or MetaCyc, so a group may be only a fragment of its pathway.

3310. acylation of GPI inositol at 2 position, GPI-anchor assembly, step 3 (r_1993)
   6-(alpha-D-glucosaminyl)-1-phosphatidyl-1D-myo-inositol [endoplasmic reticulum] + palmitoyl-CoA [endoplasmic reticulum] → coenzyme A[endoplasmic reticulum] + 6-(alpha-D-glucosaminyl)-O-acyl-1-phosphatidyl-1D-myo-inositol [endoplasmic reticulum]

3311. GPI-anchor assembly, step 5 (r_1994)
   dolichyl D-mannosyl phosphate [endoplasmic reticulum] + 6-(alpha-D-glucosaminyl)-O-acyl-1-phosphatidyl-1D-myo-inositol [endoplasmic reticulum] → dolichyl phosphate[endoplasmic reticulum] + 6-O-(alpha-D-mannosyl-(1-4)-alpha-D-glucosaminyl)-O-acyl-1-phosphatidyl-1D-myo-inositol [endoplasmic reticulum]

3312. GPI-anchor assembly, step 6 (r_1995)
   6-O-(alpha-D-mannosyl-(1-4)-alpha-D-glucosaminyl)-O-acyl-1-phosphatidyl-1D-myo-inositol [endoplasmic reticulum] + phosphatidylethanolamine [endoplasmic reticulum membrane] → 1,2-diacyl-sn-glycerol [endoplasmic reticulum membrane] + 6-O-{2-O-((2-aminoethyl)phosphoryl)-alpha-D-mannosyl-(1-4)-alpha-D-glucosaminyl}-O-acyl-1-phosphatidyl-1D-myo-inositol [endoplasmic reticulum]

3313. GPI-anchor assembly, step 7 (r_1996)
   dolichyl D-mannosyl phosphate [endoplasmic reticulum] + 6-O-{2-O-((2-aminoethyl)phosphoryl)-alpha-D-mannosyl-(1-4)-alpha-D-glucosaminyl}-O-acyl-1-phosphatidyl-1D-myo-inositol [endoplasmic reticulum] → dolichyl phosphate[endoplasmic reticulum] + 6-O-{alpha-D-mannosyl-(1-6)-2-O-((2-aminoethyl)phosphoryl)-alpha-D-mannosyl-(1-4)-alpha-D-glucosaminyl}-O-acyl-1-phosphatidyl-1D-myo-inositol [endoplasmic reticulum]

3314. GPI-anchor assembly, step 8 (r_1997)
   dolichyl D-mannosyl phosphate [endoplasmic reticulum] + 6-O-{alpha-D-mannosyl-(1-6)-2-O-((2-aminoethyl)phosphoryl)-alpha-D-mannosyl-(1-4)-alpha-D-glucosaminyl}-O-acyl-1-phosphatidyl-1D-myo-inositol [endoplasmic reticulum] → dolichyl phosphate[endoplasmic reticulum] + 6-O-{alpha-D-mannosyl-(1-2)-alpha-D-mannosyl-(1-6)-2-O-((2-aminoethyl)phosphoryl)-alpha-D-mannosyl-(1-4)-alpha-D-glucosaminyl}-O-acyl-1-phosphatidyl-1D-myo-inositol [endoplasmic reticulum]

3315. GPI-anchor assembly, step 9 (r_1998)
   dolichyl D-mannosyl phosphate [endoplasmic reticulum] + 6-O-{alpha-D-mannosyl-(1-2)-alpha-D-mannosyl-(1-6)-2-O-((2-aminoethyl)phosphoryl)-alpha-D-mannosyl-(1-4)-alpha-D-glucosaminyl}-O-acyl-1-phosphatidyl-1D-myo-inositol [endoplasmic reticulum] → dolichyl phosphate[endoplasmic reticulum] + 6-O-alpha-D-mannosyl-(1-2)-{alpha-D-mannosyl-(1-2)-alpha-D-mannosyl-(1-6)-2-O-((2-aminoethyl)phosphoryl)-alpha-D-mannosyl-(1-4)-alpha-D-glucosaminyl}-O-acyl-1-phosphatidyl-1D-myo-inositol [endoplasmic reticulum]

3316. GPI-anchor assembly, step 10 (r_1999)
   phosphatidylethanolamine [endoplasmic reticulum membrane] + 6-O-alpha-D-mannosyl-(1-2)-{alpha-D-mannosyl-(1-2)-alpha-D-mannosyl-(1-6)-2-O-((2-aminoethyl)phosphoryl)-alpha-D-mannosyl-(1-4)-alpha-D-glucosaminyl}-O-acyl-1-phosphatidyl-1D-myo-inositol [endoplasmic reticulum] → 1,2-diacyl-sn-glycerol [endoplasmic reticulum membrane] + 6-O-alpha-D-mannosyl-(1-2)-{alpha-D-mannosyl-2-O-((2-aminoethyl)phosphoryl)-(1-2)-alpha-D-mannosyl-(1-6)-2-O-((2-aminoethyl)phosphoryl)-alpha-D-mannosyl-(1-4)-alpha-D-glucosaminyl}-O-acyl-1-phosphatidyl-1D-myo-inositol [endoplasmic reticulum]

3317. GPI-anchor assembly, step 11 (r_2000)
   phosphatidylethanolamine [endoplasmic reticulum membrane] + 6-O-alpha-D-mannosyl-(1-2)-{alpha-D-mannosyl-2-O-((2-aminoethyl)phosphoryl)-(1-2)-alpha-D-mannosyl-(1-6)-2-O-((2-aminoethyl)phosphoryl)-alpha-D-mannosyl-(1-4)-alpha-D-glucosaminyl}-O-acyl-1-phosphatidyl-1D-myo-inositol [endoplasmic reticulum] → 1,2-diacyl-sn-glycerol [endoplasmic reticulum membrane] + 6-O-2-O-((2-aminoethyl)phosphoryl)-alpha-D-mannosyl-(1-2)-{alpha-D-mannosyl-2-O-((2-aminoethyl)phosphoryl)-(1-2)-alpha-D-mannosyl-(1-6)-2-O-((2-aminoethyl)phosphoryl)-alpha-D-mannosyl-(1-4)-alpha-D-glucosaminyl}-O-acyl-1-phosphatidyl-1D-myo-inositol [endoplasmic reticulum]

3318. KLMA_10005_GPI_the luminal part of the protein is attached to a GPI anchor via a phosphoethanolaminethe luminal part of the protein is attached to a GPI anchor via a phosphoethanolamine_GPIR_complex (KLMA_10005_GPIRI_sec_GPIR_complex)
   6-O-2-O-((2-aminoethyl)phosphoryl)-alpha-D-mannosyl-(1-2)-{alpha-D-mannosyl-2-O-((2-aminoethyl)phosphoryl)-(1-2)-alpha-D-mannosyl-(1-6)-2-O-((2-aminoethyl)phosphoryl)-alpha-D-mannosyl-(1-4)-alpha-D-glucosaminyl}-O-acyl-1-phosphatidyl-1D-myo-inositol [endoplasmic reticulum] + KLMA_10005 [endoplasmic reticulum] → H2O[endoplasmic reticulum] + KLMA_10005_GPI_G1 [endoplasmic reticulum]

3319. KLMA_10005_GPI_removes the acyl chain from the inositol_Bst1p (KLMA_10005_GPIRII_sec_Bst1p_complex)
   KLMA_10005_GPI_G1 [endoplasmic reticulum] → palmitate [endoplasmic reticulum membrane] + KLMA_10005_GPI_G2 [endoplasmic reticulum]

3320. palmitate transporting[c] [erm] (r_2029)
   palmitate [cytoplasm] ⇌ palmitate [endoplasmic reticulum membrane]

3321. KLMA 40391 M9 cycle accumulation sec acc kar2p complex (KLMA_40391_cycle_accumulation_sec_acc_Kar2p_complex)
   90 H2O[endoplasmic reticulum] + 90 ATP [endoplasmic reticulum] + KLMA_40391_M9_misf2 [endoplasmic reticulum] → 90 H+[endoplasmic reticulum] + 90 phosphate [endoplasmic reticulum] + 90 ADP [endoplasmic reticulum] + KLMA_40391_M9_misfolding_acc [endoplasmic reticulum]

3322. KLMA 40417 ERAD misfold sec Kar2p complex (KLMA_40417_misfold_ERAD_sec_Kar2p_complex)
   21 H2O[endoplasmic reticulum] + 21 ATP [endoplasmic reticulum] + KLMA_40417 [endoplasmic reticulum] → 21 H+[endoplasmic reticulum] + 21 phosphate [endoplasmic reticulum] + 21 ADP [endoplasmic reticulum] + KLMA_40417_misf [endoplasmic reticulum]

3323. KLMA 40417 cycle accumulation sec acc kar2p complex (KLMA_40417_cycle_accumulation_sec_acc_Kar2p_complex)
   210 H2O[endoplasmic reticulum] + 210 ATP [endoplasmic reticulum] + KLMA_40417_misf2 [endoplasmic reticulum] → 210 H+[endoplasmic reticulum] + 210 phosphate [endoplasmic reticulum] + 210 ADP [endoplasmic reticulum] + KLMA_40417_misfolding_acc [endoplasmic reticulum]

3324. KLMA_40417_COPII_TransM_ERGL1B_sec_Sec12p_Sar1p_Sec23p_Sec24p_Bet1p_Bos1p_complex Pre budding complex forming for soluble proteins (KLMA_40417_COPII_TransM_ERGL1B_sec_Sec12p_Sar1p_Sec23p_Sec24p_Bet1p_Bos1p_complex)
   H2O[endoplasmic reticulum] + GTP [endoplasmic reticulum] + KLMA_40417 [endoplasmic reticulum] → H+[endoplasmic reticulum] + GDP [endoplasmic reticulum] + phosphate [endoplasmic reticulum] + KLMA_40417_COP_coated [endoplasmic reticulum]

3325. KLMA_40417_COPII_common_ERGLA_Sec12p_Sar1p_Sec23p_Sec24p_Erv29p COPII formation (KLMA_40417_COPII_ERGL_sec_Sec13p_Sec31p_Sec16p_Sed4p_Sec5p_Sec17p_complex)
   KLMA_40417_COP_coated [endoplasmic reticulum] → KLMA 40417 COP coated [cytoplasm]

3326. KLMA_40417_COPII_common_ERGLA_Ypt1p_Uso1p_bug1p_Bet3p_Bet5p_Trs20p_Trs23p_Trs31p_Trs33p COPII fusion (KLMA_40417_COPII_ERGL_sec_Ypt1p_Uso1p_bug1p_Bet3p_Bet5p_Trs20p_Trs23p_Trs31p_Trs33p_complex)
   H2O [cytoplasm] + GTP [cytoplasm] + KLMA 40417 COP coated [cytoplasm] → H+ [cytoplasm] + phosphate [cytoplasm] + GDP [cytoplasm] + KLMA_40417[Golgi] [Golgi]

3327. KLMA 40419 ERAD misfold sec Kar2p complex (KLMA_40419_misfold_ERAD_sec_Kar2p_complex)
   8 H2O[endoplasmic reticulum] + 8 ATP [endoplasmic reticulum] + KLMA_40419 [endoplasmic reticulum] → 8 H+[endoplasmic reticulum] + 8 phosphate [endoplasmic reticulum] + 8 ADP [endoplasmic reticulum] + KLMA_40419_misf [endoplasmic reticulum]

3328. KLMA 40419 cycle accumulation sec acc kar2p complex (KLMA_40419_cycle_accumulation_sec_acc_Kar2p_complex)
   80 H2O[endoplasmic reticulum] + 80 ATP [endoplasmic reticulum] + KLMA_40419_misf2 [endoplasmic reticulum] → 80 H+[endoplasmic reticulum] + 80 phosphate [endoplasmic reticulum] + 80 ADP [endoplasmic reticulum] + KLMA_40419_misfolding_acc [endoplasmic reticulum]

3329. KLMA_40419_COPII_TransM_ERGL1B_sec_Sec12p_Sar1p_Sec23p_Sec24p_Bet1p_Bos1p_complex Pre budding complex forming for soluble proteins (KLMA_40419_COPII_TransM_ERGL1B_sec_Sec12p_Sar1p_Sec23p_Sec24p_Bet1p_Bos1p_complex)
   H2O[endoplasmic reticulum] + GTP [endoplasmic reticulum] + KLMA_40419 [endoplasmic reticulum] → H+[endoplasmic reticulum] + GDP [endoplasmic reticulum] + phosphate [endoplasmic reticulum] + KLMA_40419_COP_coated [endoplasmic reticulum]

3330. KLMA_40419_COPII_common_ERGLA_Sec12p_Sar1p_Sec23p_Sec24p_Erv29p COPII formation (KLMA_40419_COPII_ERGL_sec_Sec13p_Sec31p_Sec16p_Sed4p_Sec5p_Sec17p_complex)
   KLMA_40419_COP_coated [endoplasmic reticulum] → KLMA 40419 COP coated [cytoplasm]

3331. KLMA_40419_COPII_common_ERGLA_Ypt1p_Uso1p_bug1p_Bet3p_Bet5p_Trs20p_Trs23p_Trs31p_Trs33p COPII fusion (KLMA_40419_COPII_ERGL_sec_Ypt1p_Uso1p_bug1p_Bet3p_Bet5p_Trs20p_Trs23p_Trs31p_Trs33p_complex)
   H2O [cytoplasm] + GTP [cytoplasm] + KLMA 40419 COP coated [cytoplasm] → H+ [cytoplasm] + phosphate [cytoplasm] + GDP [cytoplasm] + KLMA_40419[Golgi] [Golgi]

3332. KLMA_40436_OG_M1_ERNG_FLI_NG_Cwh41p_complex ER Glycan trimming I (KLMA_40436_ERNG_FLI_NG_sec_Cwh41p_complex)
   H2O[endoplasmic reticulum] + KLMA_40436_OG_M1_G3M9 [endoplasmic reticulum] → D-glucose[endoplasmic reticulum] + KLMA_40436_OG_M1_G2M9 [endoplasmic reticulum]

3333. KLMA_40436_OG_M1_ERNG_FLII_NG_Rot2p_complex ER Glycan trimming II (KLMA_40436_ERNG_FLII_NG_sec_Rot2p_complex)
   H2O[endoplasmic reticulum] + KLMA_40436_OG_M1_G2M9 [endoplasmic reticulum] → D-glucose[endoplasmic reticulum] + KLMA_40436_OG_M1_G1M9 [endoplasmic reticulum]

3334. KLMA_40436_OG_M1_ERNG_FLIII_NG_Rot2p_complex ER Glycan trimming III (KLMA_40436_ERNG_FLIII_NG_sec_Rot2p_complex)
   H2O[endoplasmic reticulum] + KLMA_40436_OG_M1_G1M9 [endoplasmic reticulum] → D-glucose[endoplasmic reticulum] + KLMA_40436_OG_M1_M9 [endoplasmic reticulum]

3335. KLMA_40436_OG_M1_ERNG_FLIV_NG_Mns1p_complex ER demanosylation I (KLMA_40436_ERNG_FLIV_NG_sec_Mns1p_complex)
   H2O[endoplasmic reticulum] + KLMA_40436_OG_M1_M9 [endoplasmic reticulum] → D-mannose [endoplasmic reticulum] + KLMA_40436_OG_M1_M8 [endoplasmic reticulum]

3336. KLMA_40436_OG_M1_M8_COPII_TransM_ERGL1B_sec_Sec12p_Sar1p_Sec23p_Sec24p_Bet1p_Bos1p_complex Pre budding complex forming for soluble proteins (KLMA_40436_COPII_TransM_ERGL1B_sec_Sec12p_Sar1p_Sec23p_Sec24p_Bet1p_Bos1p_complex)
   H2O[endoplasmic reticulum] + GTP [endoplasmic reticulum] + KLMA_40436_OG_M1_M8 [endoplasmic reticulum] → H+[endoplasmic reticulum] + GDP [endoplasmic reticulum] + phosphate [endoplasmic reticulum] + KLMA_40436_OG_M1_M8_COP_coated [endoplasmic reticulum]

3337. KLMA_40436_OG_M1_M8_COPII_common_ERGLA_Sec12p_Sar1p_Sec23p_Sec24p_Erv29p COPII formation (KLMA_40436_COPII_ERGL_sec_Sec13p_Sec31p_Sec16p_Sed4p_Sec5p_Sec17p_complex)
   KLMA_40436_OG_M1_M8_COP_coated [endoplasmic reticulum] → KLMA 40436 OG M1 M8 COP coated [cytoplasm]

3338. KLMA_40436_OG_M1_M8_COPII_common_ERGLA_Ypt1p_Uso1p_bug1p_Bet3p_Bet5p_Trs20p_Trs23p_Trs31p_Trs33p COPII fusion (KLMA_40436_COPII_ERGL_sec_Ypt1p_Uso1p_bug1p_Bet3p_Bet5p_Trs20p_Trs23p_Trs31p_Trs33p_complex)
   H2O [cytoplasm] + GTP [cytoplasm] + KLMA 40436 OG M1 M8 COP coated [cytoplasm] → H+ [cytoplasm] + phosphate [cytoplasm] + GDP [cytoplasm] + KLMA 40436 OG M1 M8[Golgi] [Golgi]

3339. KLMA 40436 OG M1 M9 ERAD misfold sec Kar2p complex (KLMA_40436_misfold_ERAD_sec_Kar2p_complex)
   11 H2O[endoplasmic reticulum] + 11 ATP [endoplasmic reticulum] + KLMA_40436_OG_M1_M9 [endoplasmic reticulum] → 11 H+[endoplasmic reticulum] + 11 phosphate [endoplasmic reticulum] + 11 ADP [endoplasmic reticulum] + KLMA_40436_OG_M1_M9_misf [endoplasmic reticulum]

3340. KLMA_40436_OG_M1_M9_ER demanosylation_s_ERAD3A_sec_Mns1p_complex (KLMA_40436_ERAD3A_sec_Mns1p_complex)
   H2O[endoplasmic reticulum] + KLMA_40436_OG_M1_M9_misf_G1 [endoplasmic reticulum] → D-mannose [endoplasmic reticulum] + KLMA_40436_OG_M1_M9_misf_G2 [endoplasmic reticulum]

3341. KLMA_40436_OG_M1_M9_ERNG_FL_NG_Htm1p_Pdi1P complex ER demanosylation (KLMA_40436_ERAD4A_sec_Mnl1p_Pdi1p_complex)
   H2O[endoplasmic reticulum] + KLMA_40436_OG_M1_M9_misf_G2 [endoplasmic reticulum] → D-mannose [endoplasmic reticulum] + KLMA_40436_OG_M1_M9_misf_G3 [endoplasmic reticulum]

3342. KLMA 40436 OG M1 M9 cycle accumulation sec acc kar2p complex (KLMA_40436_cycle_accumulation_sec_acc_Kar2p_complex)
   110 H2O[endoplasmic reticulum] + 110 ATP [endoplasmic reticulum] + KLMA_40436_OG_M1_M9_misf2 [endoplasmic reticulum] → 110 H+[endoplasmic reticulum] + 110 phosphate [endoplasmic reticulum] + 110 ADP [endoplasmic reticulum] + KLMA_40436_OG_M1_M9_misfolding_acc [endoplasmic reticulum]

3343. KLMA_40445_ERNG_FLI_NG_Cwh41p_complex ER Glycan trimming I (KLMA_40445_ERNG_FLI_NG_sec_Cwh41p_complex)
   6 H2O[endoplasmic reticulum] + KLMA_40445_G3M9 [endoplasmic reticulum] → 6 D-glucose[endoplasmic reticulum] + KLMA_40445_G2M9 [endoplasmic reticulum]

3344. KLMA_40445_ERNG_FLII_NG_Rot2p_complex ER Glycan trimming II (KLMA_40445_ERNG_FLII_NG_sec_Rot2p_complex)
   6 H2O[endoplasmic reticulum] + KLMA_40445_G2M9 [endoplasmic reticulum] → 6 D-glucose[endoplasmic reticulum] + KLMA_40445_G1M9 [endoplasmic reticulum]

3345. KLMA_40445_ERNG_FLIII_NG_Rot2p_complex ER Glycan trimming III (KLMA_40445_ERNG_FLIII_NG_sec_Rot2p_complex)
   6 H2O[endoplasmic reticulum] + KLMA_40445_G1M9 [endoplasmic reticulum] → 6 D-glucose[endoplasmic reticulum] + KLMA_40445_M9 [endoplasmic reticulum]

3346. KLMA_40445_ERNG_FLIV_NG_Mns1p_complex ER demanosylation I (KLMA_40445_ERNG_FLIV_NG_sec_Mns1p_complex)
   6 H2O[endoplasmic reticulum] + KLMA_40445_M9 [endoplasmic reticulum] → 6 D-mannose [endoplasmic reticulum] + KLMA_40445_M8 [endoplasmic reticulum]

3347. KLMA_40445_M8_COPII_TransM_ERGL1B_sec_Sec12p_Sar1p_Sec23p_Sec24p_Bet1p_Bos1p_complex Pre budding complex forming for soluble proteins (KLMA_40445_COPII_TransM_ERGL1B_sec_Sec12p_Sar1p_Sec23p_Sec24p_Bet1p_Bos1p_complex)
   H2O[endoplasmic reticulum] + GTP [endoplasmic reticulum] + KLMA_40445_M8 [endoplasmic reticulum] → H+[endoplasmic reticulum] + GDP [endoplasmic reticulum] + phosphate [endoplasmic reticulum] + KLMA_40445_M8_COP_coated [endoplasmic reticulum]

3348. KLMA_40445_M8_COPII_common_ERGLA_Sec12p_Sar1p_Sec23p_Sec24p_Erv29p COPII formation (KLMA_40445_COPII_ERGL_sec_Sec13p_Sec31p_Sec16p_Sed4p_Sec5p_Sec17p_complex)
   KLMA_40445_M8_COP_coated [endoplasmic reticulum] → KLMA 40445 M8 COP coated [cytoplasm]

3349. KLMA_40445_M8_COPII_common_ERGLA_Ypt1p_Uso1p_bug1p_Bet3p_Bet5p_Trs20p_Trs23p_Trs31p_Trs33p COPII fusion (KLMA_40445_COPII_ERGL_sec_Ypt1p_Uso1p_bug1p_Bet3p_Bet5p_Trs20p_Trs23p_Trs31p_Trs33p_complex)
   H2O [cytoplasm] + GTP [cytoplasm] + KLMA 40445 M8 COP coated [cytoplasm] → H+ [cytoplasm] + phosphate [cytoplasm] + GDP [cytoplasm] + KLMA 40445 M8[Golgi] [Golgi]

3350. KLMA 40445 M9 ERAD misfold sec Kar2p complex (KLMA_40445_misfold_ERAD_sec_Kar2p_complex)
   27 H2O[endoplasmic reticulum] + 27 ATP [endoplasmic reticulum] + KLMA_40445_M9 [endoplasmic reticulum] → 27 H+[endoplasmic reticulum] + 27 phosphate [endoplasmic reticulum] + 27 ADP [endoplasmic reticulum] + KLMA_40445_M9_misf [endoplasmic reticulum]

3351. KLMA_40445_M9_ER demanosylation_s_ERAD3A_sec_Mns1p_complex (KLMA_40445_ERAD3A_sec_Mns1p_complex)
   6 H2O[endoplasmic reticulum] + KLMA_40445_M9_misf_G1 [endoplasmic reticulum] → 6 D-mannose [endoplasmic reticulum] + KLMA_40445_M9_misf_G2 [endoplasmic reticulum]

3352. KLMA_40445_M9_ERNG_FL_NG_Htm1p_Pdi1P complex ER demanosylation (KLMA_40445_ERAD4A_sec_Mnl1p_Pdi1p_complex)
   6 H2O[endoplasmic reticulum] + KLMA_40445_M9_misf_G2 [endoplasmic reticulum] → 6 D-mannose [endoplasmic reticulum] + KLMA_40445_M9_misf_G3 [endoplasmic reticulum]

3353. KLMA 40445 M9 cycle accumulation sec acc kar2p complex (KLMA_40445_cycle_accumulation_sec_acc_Kar2p_complex)
   270 H2O[endoplasmic reticulum] + 270 ATP [endoplasmic reticulum] + KLMA_40445_M9_misf2 [endoplasmic reticulum] → 270 H+[endoplasmic reticulum] + 270 phosphate [endoplasmic reticulum] + 270 ADP [endoplasmic reticulum] + KLMA_40445_M9_misfolding_acc [endoplasmic reticulum]

3354. KLMA 40459 ERAD misfold sec Kar2p complex (KLMA_40459_misfold_ERAD_sec_Kar2p_complex)
   5 H2O[endoplasmic reticulum] + 5 ATP [endoplasmic reticulum] + KLMA_40459 [endoplasmic reticulum] → 5 H+[endoplasmic reticulum] + 5 phosphate [endoplasmic reticulum] + 5 ADP [endoplasmic reticulum] + KLMA_40459_misf [endoplasmic reticulum]

3355. KLMA 40459 cycle accumulation sec acc kar2p complex (KLMA_40459_cycle_accumulation_sec_acc_Kar2p_complex)
   50 H2O[endoplasmic reticulum] + 50 ATP [endoplasmic reticulum] + KLMA_40459_misf2 [endoplasmic reticulum] → 50 H+[endoplasmic reticulum] + 50 phosphate [endoplasmic reticulum] + 50 ADP [endoplasmic reticulum] + KLMA_40459_misfolding_acc [endoplasmic reticulum]

3356. KLMA_40459_COPII_TransM_ERGL1B_sec_Sec12p_Sar1p_Sec23p_Sec24p_Bet1p_Bos1p_complex Pre budding complex forming for soluble proteins (KLMA_40459_COPII_TransM_ERGL1B_sec_Sec12p_Sar1p_Sec23p_Sec24p_Bet1p_Bos1p_complex)
   H2O[endoplasmic reticulum] + GTP [endoplasmic reticulum] + KLMA_40459 [endoplasmic reticulum] → H+[endoplasmic reticulum] + GDP [endoplasmic reticulum] + phosphate [endoplasmic reticulum] + KLMA_40459_COP_coated [endoplasmic reticulum]

3357. KLMA_40459_COPII_common_ERGLA_Sec12p_Sar1p_Sec23p_Sec24p_Erv29p COPII formation (KLMA_40459_COPII_ERGL_sec_Sec13p_Sec31p_Sec16p_Sed4p_Sec5p_Sec17p_complex)
   KLMA_40459_COP_coated [endoplasmic reticulum] → KLMA 40459 COP coated [cytoplasm]

3358. KLMA_40459_COPII_common_ERGLA_Ypt1p_Uso1p_bug1p_Bet3p_Bet5p_Trs20p_Trs23p_Trs31p_Trs33p COPII fusion (KLMA_40459_COPII_ERGL_sec_Ypt1p_Uso1p_bug1p_Bet3p_Bet5p_Trs20p_Trs23p_Trs31p_Trs33p_complex)
   H2O [cytoplasm] + GTP [cytoplasm] + KLMA 40459 COP coated [cytoplasm] → H+ [cytoplasm] + phosphate [cytoplasm] + GDP [cytoplasm] + KLMA_40459[Golgi] [Golgi]

3359. KLMA 40467 ERAD misfold sec Kar2p complex (KLMA_40467_misfold_ERAD_sec_Kar2p_complex)
   2 H2O[endoplasmic reticulum] + 2 ATP [endoplasmic reticulum] + KLMA_40467 [endoplasmic reticulum] → 2 H+[endoplasmic reticulum] + 2 phosphate [endoplasmic reticulum] + 2 ADP [endoplasmic reticulum] + KLMA_40467_misf [endoplasmic reticulum]

3360. KLMA 40467 cycle accumulation sec acc kar2p complex (KLMA_40467_cycle_accumulation_sec_acc_Kar2p_complex)
   20 H2O[endoplasmic reticulum] + 20 ATP [endoplasmic reticulum] + KLMA_40467_misf2 [endoplasmic reticulum] → 20 H+[endoplasmic reticulum] + 20 phosphate [endoplasmic reticulum] + 20 ADP [endoplasmic reticulum] + KLMA_40467_misfolding_acc [endoplasmic reticulum]

3361. KLMA_40467_COPII_TransM_ERGL1B_sec_Sec12p_Sar1p_Sec23p_Sec24p_Bet1p_Bos1p_complex Pre budding complex forming for soluble proteins (KLMA_40467_COPII_TransM_ERGL1B_sec_Sec12p_Sar1p_Sec23p_Sec24p_Bet1p_Bos1p_complex)
   H2O[endoplasmic reticulum] + GTP [endoplasmic reticulum] + KLMA_40467 [endoplasmic reticulum] → H+[endoplasmic reticulum] + GDP [endoplasmic reticulum] + phosphate [endoplasmic reticulum] + KLMA_40467_COP_coated [endoplasmic reticulum]

3362. KLMA_40467_COPII_common_ERGLA_Sec12p_Sar1p_Sec23p_Sec24p_Erv29p COPII formation (KLMA_40467_COPII_ERGL_sec_Sec13p_Sec31p_Sec16p_Sed4p_Sec5p_Sec17p_complex)
   KLMA_40467_COP_coated [endoplasmic reticulum] → KLMA 40467 COP coated [cytoplasm]

3363. KLMA_40467_COPII_common_ERGLA_Ypt1p_Uso1p_bug1p_Bet3p_Bet5p_Trs20p_Trs23p_Trs31p_Trs33p COPII fusion (KLMA_40467_COPII_ERGL_sec_Ypt1p_Uso1p_bug1p_Bet3p_Bet5p_Trs20p_Trs23p_Trs31p_Trs33p_complex)
   H2O [cytoplasm] + GTP [cytoplasm] + KLMA 40467 COP coated [cytoplasm] → H+ [cytoplasm] + phosphate [cytoplasm] + GDP [cytoplasm] + KLMA_40467[Golgi] [Golgi]

3364. KLMA 40468 ERAD misfold sec Kar2p complex (KLMA_40468_misfold_ERAD_sec_Kar2p_complex)
   2 H2O[endoplasmic reticulum] + 2 ATP [endoplasmic reticulum] + KLMA_40468 [endoplasmic reticulum] → 2 H+[endoplasmic reticulum] + 2 phosphate [endoplasmic reticulum] + 2 ADP [endoplasmic reticulum] + KLMA_40468_misf [endoplasmic reticulum]

3365. KLMA 40468 cycle accumulation sec acc kar2p complex (KLMA_40468_cycle_accumulation_sec_acc_Kar2p_complex)
   20 H2O[endoplasmic reticulum] + 20 ATP [endoplasmic reticulum] + KLMA_40468_misf2 [endoplasmic reticulum] → 20 H+[endoplasmic reticulum] + 20 phosphate [endoplasmic reticulum] + 20 ADP [endoplasmic reticulum] + KLMA_40468_misfolding_acc [endoplasmic reticulum]

3366. KLMA_40468_COPII_TransM_ERGL1B_sec_Sec12p_Sar1p_Sec23p_Sec24p_Bet1p_Bos1p_complex Pre budding complex forming for soluble proteins (KLMA_40468_COPII_TransM_ERGL1B_sec_Sec12p_Sar1p_Sec23p_Sec24p_Bet1p_Bos1p_complex)
   H2O[endoplasmic reticulum] + GTP [endoplasmic reticulum] + KLMA_40468 [endoplasmic reticulum] → H+[endoplasmic reticulum] + GDP [endoplasmic reticulum] + phosphate [endoplasmic reticulum] + KLMA_40468_COP_coated [endoplasmic reticulum]

3367. KLMA_40468_COPII_common_ERGLA_Sec12p_Sar1p_Sec23p_Sec24p_Erv29p COPII formation (KLMA_40468_COPII_ERGL_sec_Sec13p_Sec31p_Sec16p_Sed4p_Sec5p_Sec17p_complex)
   KLMA_40468_COP_coated [endoplasmic reticulum] → KLMA 40468 COP coated [cytoplasm]

3368. KLMA_40468_COPII_common_ERGLA_Ypt1p_Uso1p_bug1p_Bet3p_Bet5p_Trs20p_Trs23p_Trs31p_Trs33p COPII fusion (KLMA_40468_COPII_ERGL_sec_Ypt1p_Uso1p_bug1p_Bet3p_Bet5p_Trs20p_Trs23p_Trs31p_Trs33p_complex)
   H2O [cytoplasm] + GTP [cytoplasm] + KLMA 40468 COP coated [cytoplasm] → H+ [cytoplasm] + phosphate [cytoplasm] + GDP [cytoplasm] + KLMA_40468[Golgi] [Golgi]

3369. KLMA_40471_GPI_removal of the unsaturated acyl chain at the sn-2 position of diacylglycerol to form lyso-GPI_Per1p (KLMA_40471_GPIRIII_sec_Per1p_complex)
   H2O[endoplasmic reticulum] + KLMA_40471_GPI_G2 [endoplasmic reticulum] → oleate [endoplasmic reticulum] + KLMA_40471_GPI_G3 [endoplasmic reticulum]

3370. KLMA_40471_GPI_G6_M9_ER demanosylation_s_ERAD3A_sec_Mns1p_complex (KLMA_40471_ERAD3A_sec_Mns1p_complex)
   H2O[endoplasmic reticulum] + KLMA_40471_GPI_G6_M9_misf_G1 [endoplasmic reticulum] → D-mannose [endoplasmic reticulum] + KLMA_40471_GPI_G6_M9_misf_G2 [endoplasmic reticulum]

3371. KLMA_40471_GPI_G6_M9_ERNG_FL_NG_Htm1p_Pdi1P complex ER demanosylation (KLMA_40471_ERAD4A_sec_Mnl1p_Pdi1p_complex)
   H2O[endoplasmic reticulum] + KLMA_40471_GPI_G6_M9_misf_G2 [endoplasmic reticulum] → D-mannose [endoplasmic reticulum] + KLMA_40471_GPI_G6_M9_misf_G3 [endoplasmic reticulum]

3372. KLMA 40471 GPI G6 M9 GPImisfoldII (KLMA_40471_ERAD5A)
   H2O[endoplasmic reticulum] + KLMA_40471_GPI_G6_M9_misf_G3 [endoplasmic reticulum] → 6-O-2-O-alpha-D-mannosyl-(1-2)-{alpha-D-mannosyl-2-O-((2-aminoethyl)phosphoryl)-(1-2)-alpha-D-mannosyl-(1-6)-2-O-((2-aminoethyl)phosphoryl)-alpha-D-mannosyl-(1-4)-alpha-D-glucosaminyl}-O-inositol-P-ceramide C (C26) [endoplasmic reticulum] + KLMA_40471_GPI_G6_M9_misf_G4 [endoplasmic reticulum]

3373. KLMA 40471 GPI G6 M9 cycle accumulation sec acc kar2p complex (KLMA_40471_cycle_accumulation_sec_acc_Kar2p_complex)
   70 H2O[endoplasmic reticulum] + 70 ATP [endoplasmic reticulum] + KLMA_40471_GPI_G6_M9_misf2 [endoplasmic reticulum] → 70 H+[endoplasmic reticulum] + 70 phosphate [endoplasmic reticulum] + 70 ADP [endoplasmic reticulum] + KLMA_40471_GPI_G6_M9_misfolding_acc [endoplasmic reticulum]

3374. KLMA_40486_OG_M1_ERNG_FLI_NG_Cwh41p_complex ER Glycan trimming I (KLMA_40486_ERNG_FLI_NG_sec_Cwh41p_complex)
   H2O[endoplasmic reticulum] + KLMA_40486_OG_M1_G3M9 [endoplasmic reticulum] → D-glucose[endoplasmic reticulum] + KLMA_40486_OG_M1_G2M9 [endoplasmic reticulum]

3375. KLMA_40486_OG_M1_ERNG_FLII_NG_Rot2p_complex ER Glycan trimming II (KLMA_40486_ERNG_FLII_NG_sec_Rot2p_complex)
   H2O[endoplasmic reticulum] + KLMA_40486_OG_M1_G2M9 [endoplasmic reticulum] → D-glucose[endoplasmic reticulum] + KLMA_40486_OG_M1_G1M9 [endoplasmic reticulum]

3376. KLMA_40486_OG_M1_ERNG_FLIII_NG_Rot2p_complex ER Glycan trimming III (KLMA_40486_ERNG_FLIII_NG_sec_Rot2p_complex)
   H2O[endoplasmic reticulum] + KLMA_40486_OG_M1_G1M9 [endoplasmic reticulum] → D-glucose[endoplasmic reticulum] + KLMA_40486_OG_M1_M9 [endoplasmic reticulum]

3377. KLMA_40486_OG_M1_ERNG_FLIV_NG_Mns1p_complex ER demanosylation I (KLMA_40486_ERNG_FLIV_NG_sec_Mns1p_complex)
   H2O[endoplasmic reticulum] + KLMA_40486_OG_M1_M9 [endoplasmic reticulum] → D-mannose [endoplasmic reticulum] + KLMA_40486_OG_M1_M8 [endoplasmic reticulum]

3378. KLMA_40486_OG_M1_M8_COPII_TransM_ERGL1B_sec_Sec12p_Sar1p_Sec23p_Sec24p_Bet1p_Bos1p_complex Pre budding complex forming for soluble proteins (KLMA_40486_COPII_TransM_ERGL1B_sec_Sec12p_Sar1p_Sec23p_Sec24p_Bet1p_Bos1p_complex)
   H2O[endoplasmic reticulum] + GTP [endoplasmic reticulum] + KLMA_40486_OG_M1_M8 [endoplasmic reticulum] → H+[endoplasmic reticulum] + GDP [endoplasmic reticulum] + phosphate [endoplasmic reticulum] + KLMA_40486_OG_M1_M8_COP_coated [endoplasmic reticulum]

3379. KLMA_40486_OG_M1_M8_COPII_common_ERGLA_Sec12p_Sar1p_Sec23p_Sec24p_Erv29p COPII formation (KLMA_40486_COPII_ERGL_sec_Sec13p_Sec31p_Sec16p_Sed4p_Sec5p_Sec17p_complex)
   KLMA_40486_OG_M1_M8_COP_coated [endoplasmic reticulum] → KLMA 40486 OG M1 M8 COP coated [cytoplasm]

3380. KLMA_40486_OG_M1_M8_COPII_common_ERGLA_Ypt1p_Uso1p_bug1p_Bet3p_Bet5p_Trs20p_Trs23p_Trs31p_Trs33p COPII fusion (KLMA_40486_COPII_ERGL_sec_Ypt1p_Uso1p_bug1p_Bet3p_Bet5p_Trs20p_Trs23p_Trs31p_Trs33p_complex)
   H2O [cytoplasm] + GTP [cytoplasm] + KLMA 40486 OG M1 M8 COP coated [cytoplasm] → H+ [cytoplasm] + phosphate [cytoplasm] + GDP [cytoplasm] + KLMA 40486 OG M1 M8[Golgi] [Golgi]

3381. KLMA 40486 OG M1 M9 ERAD misfold sec Kar2p complex (KLMA_40486_misfold_ERAD_sec_Kar2p_complex)
   19 H2O[endoplasmic reticulum] + 19 ATP [endoplasmic reticulum] + KLMA_40486_OG_M1_M9 [endoplasmic reticulum] → 19 H+[endoplasmic reticulum] + 19 phosphate [endoplasmic reticulum] + 19 ADP [endoplasmic reticulum] + KLMA_40486_OG_M1_M9_misf [endoplasmic reticulum]

3382. KLMA_40486_OG_M1_M9_ER demanosylation_s_ERAD3A_sec_Mns1p_complex (KLMA_40486_ERAD3A_sec_Mns1p_complex)
   H2O[endoplasmic reticulum] + KLMA_40486_OG_M1_M9_misf_G1 [endoplasmic reticulum] → D-mannose [endoplasmic reticulum] + KLMA_40486_OG_M1_M9_misf_G2 [endoplasmic reticulum]

3383. KLMA_40486_OG_M1_M9_ERNG_FL_NG_Htm1p_Pdi1P complex ER demanosylation (KLMA_40486_ERAD4A_sec_Mnl1p_Pdi1p_complex)
   H2O[endoplasmic reticulum] + KLMA_40486_OG_M1_M9_misf_G2 [endoplasmic reticulum] → D-mannose [endoplasmic reticulum] + KLMA_40486_OG_M1_M9_misf_G3 [endoplasmic reticulum]

3384. KLMA 40486 OG M1 M9 cycle accumulation sec acc kar2p complex (KLMA_40486_cycle_accumulation_sec_acc_Kar2p_complex)
   190 H2O[endoplasmic reticulum] + 190 ATP [endoplasmic reticulum] + KLMA_40486_OG_M1_M9_misf2 [endoplasmic reticulum] → 190 H+[endoplasmic reticulum] + 190 phosphate [endoplasmic reticulum] + 190 ADP [endoplasmic reticulum] + KLMA_40486_OG_M1_M9_misfolding_acc [endoplasmic reticulum]

3385. KLMA_40491_OG_M1_ERNG_FLI_NG_Cwh41p_complex ER Glycan trimming I (KLMA_40491_ERNG_FLI_NG_sec_Cwh41p_complex)
   2 H2O[endoplasmic reticulum] + KLMA_40491_OG_M1_G3M9 [endoplasmic reticulum] → 2 D-glucose[endoplasmic reticulum] + KLMA_40491_OG_M1_G2M9 [endoplasmic reticulum]

3386. KLMA_40491_OG_M1_ERNG_FLII_NG_Rot2p_complex ER Glycan trimming II (KLMA_40491_ERNG_FLII_NG_sec_Rot2p_complex)
   2 H2O[endoplasmic reticulum] + KLMA_40491_OG_M1_G2M9 [endoplasmic reticulum] → 2 D-glucose[endoplasmic reticulum] + KLMA_40491_OG_M1_G1M9 [endoplasmic reticulum]

3387. KLMA_40491_OG_M1_ERNG_FLIII_NG_Rot2p_complex ER Glycan trimming III (KLMA_40491_ERNG_FLIII_NG_sec_Rot2p_complex)
   2 H2O[endoplasmic reticulum] + KLMA_40491_OG_M1_G1M9 [endoplasmic reticulum] → 2 D-glucose[endoplasmic reticulum] + KLMA_40491_OG_M1_M9 [endoplasmic reticulum]

3388. KLMA_40491_OG_M1_ERNG_FLIV_NG_Mns1p_complex ER demanosylation I (KLMA_40491_ERNG_FLIV_NG_sec_Mns1p_complex)
   2 H2O[endoplasmic reticulum] + KLMA_40491_OG_M1_M9 [endoplasmic reticulum] → 2 D-mannose [endoplasmic reticulum] + KLMA_40491_OG_M1_M8 [endoplasmic reticulum]

3389. KLMA_40491_OG_M1_M8_s_COPII_normal_ERGL1A_sec_Sec12p_Sar1p_Sec23p_Sec24p_Erv29p_Bet1p_Bos1p_complex Pre budding complex forming for soluble proteins (KLMA_40491_COPII_normal_ERGL1A_sec_Sec12p_Sar1p_Sec23p_Sec24p_Erv29p_Bet1p_Bos1p_complex)
   H2O[endoplasmic reticulum] + GTP [endoplasmic reticulum] + KLMA_40491_OG_M1_M8 [endoplasmic reticulum] → H+[endoplasmic reticulum] + GDP [endoplasmic reticulum] + phosphate [endoplasmic reticulum] + KLMA_40491_OG_M1_M8_COP_coated [endoplasmic reticulum]

3390. KLMA_40491_OG_M1_M8_COPII_common_ERGLA_Sec12p_Sar1p_Sec23p_Sec24p_Erv29p COPII formation (KLMA_40491_COPII_ERGL_sec_Sec13p_Sec31p_Sec16p_Sed4p_Sec5p_Sec17p_complex)
   KLMA_40491_OG_M1_M8_COP_coated [endoplasmic reticulum] → KLMA 40491 OG M1 M8 COP coated [cytoplasm]

3391. KLMA_40491_OG_M1_M8_COPII_common_ERGLA_Ypt1p_Uso1p_bug1p_Bet3p_Bet5p_Trs20p_Trs23p_Trs31p_Trs33p COPII fusion (KLMA_40491_COPII_ERGL_sec_Ypt1p_Uso1p_bug1p_Bet3p_Bet5p_Trs20p_Trs23p_Trs31p_Trs33p_complex)
   H2O [cytoplasm] + GTP [cytoplasm] + KLMA 40491 OG M1 M8 COP coated [cytoplasm] → H+ [cytoplasm] + phosphate [cytoplasm] + GDP [cytoplasm] + KLMA 40491 OG M1 M8[Golgi] [Golgi]

3392. KLMA 40491 OG M1 M9 ERAD misfold sec Kar2p complex (KLMA_40491_misfold_ERAD_sec_Kar2p_complex)
   9 H2O[endoplasmic reticulum] + 9 ATP [endoplasmic reticulum] + KLMA_40491_OG_M1_M9 [endoplasmic reticulum] → 9 H+[endoplasmic reticulum] + 9 phosphate [endoplasmic reticulum] + 9 ADP [endoplasmic reticulum] + KLMA_40491_OG_M1_M9_misf [endoplasmic reticulum]

3393. KLMA_10032_GPI_the luminal part of the protein is attached to a GPI anchor via a phosphoethanolaminethe luminal part of the protein is attached to a GPI anchor via a phosphoethanolamine_GPIR_complex (KLMA_10032_GPIRI_sec_GPIR_complex)
   6-O-2-O-((2-aminoethyl)phosphoryl)-alpha-D-mannosyl-(1-2)-{alpha-D-mannosyl-2-O-((2-aminoethyl)phosphoryl)-(1-2)-alpha-D-mannosyl-(1-6)-2-O-((2-aminoethyl)phosphoryl)-alpha-D-mannosyl-(1-4)-alpha-D-glucosaminyl}-O-acyl-1-phosphatidyl-1D-myo-inositol [endoplasmic reticulum] + KLMA_10032 [endoplasmic reticulum] → H2O[endoplasmic reticulum] + KLMA_10032_GPI_G1 [endoplasmic reticulum]

3394. KLMA_10032_GPI_removes the acyl chain from the inositol_Bst1p (KLMA_10032_GPIRII_sec_Bst1p_complex)
   KLMA_10032_GPI_G1 [endoplasmic reticulum] → palmitate [endoplasmic reticulum membrane] + KLMA_10032_GPI_G2 [endoplasmic reticulum]

3395. KLMA_40491_OG_M1_M9_ER demanosylation_s_ERAD3A_sec_Mns1p_complex (KLMA_40491_ERAD3A_sec_Mns1p_complex)
   2 H2O[endoplasmic reticulum] + KLMA_40491_OG_M1_M9_misf_G1 [endoplasmic reticulum] → 2 D-mannose [endoplasmic reticulum] + KLMA_40491_OG_M1_M9_misf_G2 [endoplasmic reticulum]

3396. KLMA_40491_OG_M1_M9_ERNG_FL_NG_Htm1p_Pdi1P complex ER demanosylation (KLMA_40491_ERAD4A_sec_Mnl1p_Pdi1p_complex)
   2 H2O[endoplasmic reticulum] + KLMA_40491_OG_M1_M9_misf_G2 [endoplasmic reticulum] → 2 D-mannose [endoplasmic reticulum] + KLMA_40491_OG_M1_M9_misf_G3 [endoplasmic reticulum]

3397. KLMA 40491 OG M1 M9 cycle accumulation sec acc kar2p complex (KLMA_40491_cycle_accumulation_sec_acc_Kar2p_complex)
   90 H2O[endoplasmic reticulum] + 90 ATP [endoplasmic reticulum] + KLMA_40491_OG_M1_M9_misf2 [endoplasmic reticulum] → 90 H+[endoplasmic reticulum] + 90 phosphate [endoplasmic reticulum] + 90 ADP [endoplasmic reticulum] + KLMA_40491_OG_M1_M9_misfolding_acc [endoplasmic reticulum]

3398. KLMA_40509_DSB_PDI_BIP_NEFS_complex Formation of folding complex with Kar2ATP and disulfide bond formation (KLMA_40509_DSB_sec_BIP_NEFS_complex)
   13.7 H2O[endoplasmic reticulum] + 13.7 ATP [endoplasmic reticulum] + KLMA_40509 [endoplasmic reticulum] → 13.7 H+[endoplasmic reticulum] + 13.7 phosphate [endoplasmic reticulum] + 13.7 ADP [endoplasmic reticulum] + KLMA_40509_Kar2ATPcplx [endoplasmic reticulum]

3399. KLMA_40509_DSB_OG_M1_ERNG_FLI_NG_Cwh41p_complex ER Glycan trimming I (KLMA_40509_ERNG_FLI_NG_sec_Cwh41p_complex)
   4 H2O[endoplasmic reticulum] + KLMA_40509_DSB_OG_M1_G3M9 [endoplasmic reticulum] → 4 D-glucose[endoplasmic reticulum] + KLMA_40509_DSB_OG_M1_G2M9 [endoplasmic reticulum]

3400. KLMA_40509_DSB_OG_M1_ERNG_FLII_NG_Rot2p_complex ER Glycan trimming II (KLMA_40509_ERNG_FLII_NG_sec_Rot2p_complex)
   4 H2O[endoplasmic reticulum] + KLMA_40509_DSB_OG_M1_G2M9 [endoplasmic reticulum] → 4 D-glucose[endoplasmic reticulum] + KLMA_40509_DSB_OG_M1_G1M9 [endoplasmic reticulum]

3401. KLMA_40509_DSB_OG_M1_ERNG_FLIII_NG_Rot2p_complex ER Glycan trimming III (KLMA_40509_ERNG_FLIII_NG_sec_Rot2p_complex)
   4 H2O[endoplasmic reticulum] + KLMA_40509_DSB_OG_M1_G1M9 [endoplasmic reticulum] → 4 D-glucose[endoplasmic reticulum] + KLMA_40509_DSB_OG_M1_M9 [endoplasmic reticulum]

3402. KLMA_40509_DSB_OG_M1_ERNG_FLIV_NG_Mns1p_complex ER demanosylation I (KLMA_40509_ERNG_FLIV_NG_sec_Mns1p_complex)
   4 H2O[endoplasmic reticulum] + KLMA_40509_DSB_OG_M1_M9 [endoplasmic reticulum] → 4 D-mannose [endoplasmic reticulum] + KLMA_40509_DSB_OG_M1_M8 [endoplasmic reticulum]

3403. KLMA_40509_DSB_OG_M1_M8_s_COPII_normal_ERGL1A_sec_Sec12p_Sar1p_Sec23p_Sec24p_Erv29p_Bet1p_Bos1p_complex Pre budding complex forming for soluble proteins (KLMA_40509_COPII_normal_ERGL1A_sec_Sec12p_Sar1p_Sec23p_Sec24p_Erv29p_Bet1p_Bos1p_complex)
   H2O[endoplasmic reticulum] + GTP [endoplasmic reticulum] + KLMA_40509_DSB_OG_M1_M8 [endoplasmic reticulum] → H+[endoplasmic reticulum] + GDP [endoplasmic reticulum] + phosphate [endoplasmic reticulum] + KLMA_40509_DSB_OG_M1_M8_COP_coated [endoplasmic reticulum]

3404. KLMA_40509_DSB_OG_M1_M8_COPII_common_ERGLA_Sec12p_Sar1p_Sec23p_Sec24p_Erv29p COPII formation (KLMA_40509_COPII_ERGL_sec_Sec13p_Sec31p_Sec16p_Sed4p_Sec5p_Sec17p_complex)
   KLMA_40509_DSB_OG_M1_M8_COP_coated [endoplasmic reticulum] → KLMA 40509 DSB OG M1 M8 COP coated [cytoplasm]

3405. KLMA_40509_DSB_OG_M1_M8_COPII_common_ERGLA_Ypt1p_Uso1p_bug1p_Bet3p_Bet5p_Trs20p_Trs23p_Trs31p_Trs33p COPII fusion (KLMA_40509_COPII_ERGL_sec_Ypt1p_Uso1p_bug1p_Bet3p_Bet5p_Trs20p_Trs23p_Trs31p_Trs33p_complex)
   H2O [cytoplasm] + GTP [cytoplasm] + KLMA 40509 DSB OG M1 M8 COP coated [cytoplasm] → H+ [cytoplasm] + phosphate [cytoplasm] + GDP [cytoplasm] + KLMA 40509 DSB OG M1 M8[Golgi] [Golgi]

3406. KLMA 40509 DSB OG M1 M9 ERAD misfold sec Kar2p complex (KLMA_40509_misfold_ERAD_sec_Kar2p_complex)
   14 H2O[endoplasmic reticulum] + 14 ATP [endoplasmic reticulum] + KLMA_40509_DSB_OG_M1_M9 [endoplasmic reticulum] → 14 H+[endoplasmic reticulum] + 14 phosphate [endoplasmic reticulum] + 14 ADP [endoplasmic reticulum] + KLMA_40509_DSB_OG_M1_M9_misf [endoplasmic reticulum]

3407. KLMA 40511 OG M1 ERAD misfold sec Kar2p complex (KLMA_40511_misfold_ERAD_sec_Kar2p_complex)
   H2O[endoplasmic reticulum] + ATP [endoplasmic reticulum] + KLMA_40511_OG_M1 [endoplasmic reticulum] → H+[endoplasmic reticulum] + phosphate [endoplasmic reticulum] + ADP [endoplasmic reticulum] + KLMA_40511_OG_M1_misf [endoplasmic reticulum]

3408. KLMA 40511 OG M1 cycle accumulation sec acc kar2p complex (KLMA_40511_cycle_accumulation_sec_acc_Kar2p_complex)
   10 H2O[endoplasmic reticulum] + 10 ATP [endoplasmic reticulum] + KLMA_40511_OG_M1_misf2 [endoplasmic reticulum] → 10 H+[endoplasmic reticulum] + 10 phosphate [endoplasmic reticulum] + 10 ADP [endoplasmic reticulum] + KLMA_40511_OG_M1_misfolding_acc [endoplasmic reticulum]

3409. KLMA_40511_OG_M1_COPII_TransM_ERGL1B_sec_Sec12p_Sar1p_Sec23p_Sec24p_Bet1p_Bos1p_complex Pre budding complex forming for soluble proteins (KLMA_40511_COPII_TransM_ERGL1B_sec_Sec12p_Sar1p_Sec23p_Sec24p_Bet1p_Bos1p_complex)
   H2O[endoplasmic reticulum] + GTP [endoplasmic reticulum] + KLMA_40511_OG_M1 [endoplasmic reticulum] → H+[endoplasmic reticulum] + GDP [endoplasmic reticulum] + phosphate [endoplasmic reticulum] + KLMA_40511_OG_M1_COP_coated [endoplasmic reticulum]

3410. KLMA_40511_OG_M1_COPII_common_ERGLA_Sec12p_Sar1p_Sec23p_Sec24p_Erv29p COPII formation (KLMA_40511_COPII_ERGL_sec_Sec13p_Sec31p_Sec16p_Sed4p_Sec5p_Sec17p_complex)
   KLMA_40511_OG_M1_COP_coated [endoplasmic reticulum] → KLMA 40511 OG M1 COP coated [cytoplasm]

3411. KLMA_40511_OG_M1_COPII_common_ERGLA_Ypt1p_Uso1p_bug1p_Bet3p_Bet5p_Trs20p_Trs23p_Trs31p_Trs33p COPII fusion (KLMA_40511_COPII_ERGL_sec_Ypt1p_Uso1p_bug1p_Bet3p_Bet5p_Trs20p_Trs23p_Trs31p_Trs33p_complex)
   H2O [cytoplasm] + GTP [cytoplasm] + KLMA 40511 OG M1 COP coated [cytoplasm] → H+ [cytoplasm] + phosphate [cytoplasm] + GDP [cytoplasm] + KLMA 40511 OG M1[Golgi] [Golgi]

3412. KLMA_40528_OG_M1_ERNG_FLI_NG_Cwh41p_complex ER Glycan trimming I (KLMA_40528_ERNG_FLI_NG_sec_Cwh41p_complex)
   H2O[endoplasmic reticulum] + KLMA_40528_OG_M1_G3M9 [endoplasmic reticulum] → D-glucose[endoplasmic reticulum] + KLMA_40528_OG_M1_G2M9 [endoplasmic reticulum]

3413. KLMA_40528_OG_M1_ERNG_FLII_NG_Rot2p_complex ER Glycan trimming II (KLMA_40528_ERNG_FLII_NG_sec_Rot2p_complex)
   H2O[endoplasmic reticulum] + KLMA_40528_OG_M1_G2M9 [endoplasmic reticulum] → D-glucose[endoplasmic reticulum] + KLMA_40528_OG_M1_G1M9 [endoplasmic reticulum]

3414. KLMA_40528_OG_M1_ERNG_FLIII_NG_Rot2p_complex ER Glycan trimming III (KLMA_40528_ERNG_FLIII_NG_sec_Rot2p_complex)
   H2O[endoplasmic reticulum] + KLMA_40528_OG_M1_G1M9 [endoplasmic reticulum] → D-glucose[endoplasmic reticulum] + KLMA_40528_OG_M1_M9 [endoplasmic reticulum]

3415. KLMA_40528_OG_M1_ERNG_FLIV_NG_Mns1p_complex ER demanosylation I (KLMA_40528_ERNG_FLIV_NG_sec_Mns1p_complex)
   H2O[endoplasmic reticulum] + KLMA_40528_OG_M1_M9 [endoplasmic reticulum] → D-mannose [endoplasmic reticulum] + KLMA_40528_OG_M1_M8 [endoplasmic reticulum]

3416. KLMA_40528_OG_M1_M8_COPII_TransM_ERGL1B_sec_Sec12p_Sar1p_Sec23p_Sec24p_Bet1p_Bos1p_complex Pre budding complex forming for soluble proteins (KLMA_40528_COPII_TransM_ERGL1B_sec_Sec12p_Sar1p_Sec23p_Sec24p_Bet1p_Bos1p_complex)
   H2O[endoplasmic reticulum] + GTP [endoplasmic reticulum] + KLMA_40528_OG_M1_M8 [endoplasmic reticulum] → H+[endoplasmic reticulum] + GDP [endoplasmic reticulum] + phosphate [endoplasmic reticulum] + KLMA_40528_OG_M1_M8_COP_coated [endoplasmic reticulum]

3417. KLMA_40528_OG_M1_M8_COPII_common_ERGLA_Sec12p_Sar1p_Sec23p_Sec24p_Erv29p COPII formation (KLMA_40528_COPII_ERGL_sec_Sec13p_Sec31p_Sec16p_Sed4p_Sec5p_Sec17p_complex)
   KLMA_40528_OG_M1_M8_COP_coated [endoplasmic reticulum] → KLMA 40528 OG M1 M8 COP coated [cytoplasm]